Steroid hormone biosynthesis in Sphingobium japonicum (strain NBRC 101211 / UT26S)
Subsystem of Path2Models BMID000000140570, a genome-scale metabolic model of Sphingobium japonicum (strain NBRC 101211 / UT26S). It holds 1 reaction and 1 gene.
The model assigns no subsystems; reactions are grouped by the KEGG pathway of their KEGG reaction, so a group may be only a fragment of its pathway. Arrows are two-way because the pipeline did not curate directions.

- H(+) + NADH(2-) + 3beta-hydroxy-5beta-pregnan-20-one <-> Pregnanediol + NAD(+) in the intracellular. Pregnanediol:NAD+ oxidoreductase (EC 1.1.1.53), encoded by SJA_C2_05080.